Glycerophospholipid metabolism in an organism or community that the file does not name (part 2 of 2)
Subsystem of NT5011 (franciscozorrilla/melanie_screen_GEMs), a genome-scale metabolic model of an organism or community that the file does not name. It holds 171 reactions and 16 genes.
The model file names no subsystems; reactions are grouped by the subsystem or pathway that their identifiers have in BiGG, VMH, KEGG or MetaCyc, so a group may be only a fragment of its pathway.

- Glycerol 3-phosphate + Nicotinamide adenine dinucleotide <-> Dihydroxyacetone phosphate + H+ + Nicotinamide adenine dinucleotide - reduced in the cytosol. Glycerol-3-phosphate dehydrogenase (NAD) (EC 1.1.1.94), encoded by NZ_LR027880_1_109 or NZ_LR027880_1_2968.
- Sn-Glycero-3-phospho-1-inositol + H2O -> Glycerol 3-phosphate + H+ + Myo-Inositol in the cytosol. Glycerophosphodiester phosphodiesterase (Glycerophosphoinositol) (EC 3.1.4.44), no gene assigned.
- 2-tetradec-7-enoyl-sn-glycerol 3-phosphate + H2O -> Glycerol 3-phosphate + 2 H+ + Tetradecenoate (n-C14:1) in the cytosol. Lysophospholipase L2 (2-acylglycerophosphotidate, n-C14:1) (EC 3.1.1.5), encoded by NZ_LR027880_1_60.
- 2-octadecanoyl-sn-glycerol 3-phosphate + H2O -> Glycerol 3-phosphate + 2 H+ + Octadecanoate (n-C18:0) in the cytosol. Lysophospholipase L2 (2-acylglycerophosphotidate, n-C18:0) (EC 3.1.1.5), encoded by NZ_LR027880_1_60.
- 2-octadec-11-enoyl-sn-glycerol 3-phosphate + H2O -> Glycerol 3-phosphate + 2 H+ + Octadecenoate (n-C18:1) in the cytosol. Lysophospholipase L2 (2-acylglycerophosphotidate, n-C18:1), encoded by NZ_LR027880_1_60.
- 2-Acyl-sn-glycero-3-phosphoethanolamine (n-C12:0) + H2O -> Dodecanoate (n-C12:0) + Sn-Glycero-3-phosphoethanolamine + H+ in the cytosol. Lysophospholipase L2 (2-acylglycerophosphoethanolamine, n-C12:0), encoded by NZ_LR027880_1_60.
- Sn-Glycero-3-phosphoethanolamine + H2O -> Ethanolamine + Glycerol 3-phosphate + H+ in the cytosol. Glycerophosphodiester phosphodiesterase (Glycerophosphoethanolamine) (EC 3.1.4.46), encoded by NZ_LR027880_1_59.
- 2-Acyl-sn-glycero-3-phosphoethanolamine (n-C14:0) + H2O -> Sn-Glycero-3-phosphoethanolamine + H+ + Tetradecanoate (n-C14:0) in the cytosol. Lysophospholipase L2 (2-acylglycerophosphoethanolamine, n-C14:0), encoded by NZ_LR027880_1_60.
- 2-Acyl-sn-glycero-3-phosphoethanolamine (n-C14:1) + H2O -> Sn-Glycero-3-phosphoethanolamine + H+ + Tetradecenoate (n-C14:1) in the cytosol. Lysophospholipase L2 (2-acylglycerophosphoethanolamine, n-C14:1), encoded by NZ_LR027880_1_60.
- 2-Acyl-sn-glycero-3-phosphoethanolamine (n-C16:0) + H2O -> Sn-Glycero-3-phosphoethanolamine + H+ + Hexadecanoate (n-C16:0) in the cytosol. Lysophospholipase L2 (2-acylglycerophosphoethanolamine, n-C16:0) (EC 3.1.1.5), encoded by NZ_LR027880_1_1051 or NZ_LR027880_1_60.
- 2-Acyl-sn-glycero-3-phosphoethanolamine (n-C16:1) + H2O -> Sn-Glycero-3-phosphoethanolamine + H+ + Hexadecenoate (n-C16:1) in the cytosol. Lysophospholipase L2 (2-acylglycerophosphoethanolamine, n-C16:1), encoded by NZ_LR027880_1_60.
- 2-Acyl-sn-glycero-3-phosphoethanolamine (n-C18:0) + H2O -> Sn-Glycero-3-phosphoethanolamine + H+ + Octadecanoate (n-C18:0) in the cytosol. Lysophospholipase L2 (2-acylglycerophosphoethanolamine, n-C18:0) (EC 3.1.1.5), encoded by NZ_LR027880_1_1051 or NZ_LR027880_1_60.
- 2-Acyl-sn-glycero-3-phosphoethanolamine (n-C18:1) + H2O -> Sn-Glycero-3-phosphoethanolamine + H+ + Octadecenoate (n-C18:1) in the cytosol. Lysophospholipase L2 (2-acylglycerophosphoethanolamine, n-C18:1), encoded by NZ_LR027880_1_60.
- 2-Acyl-sn-glycero-3-phosphoglycerol (n-C12:0) + H2O -> Dodecanoate (n-C12:0) + Glycerophosphoglycerol + H+ in the cytosol. Lysophospholipase L2 (2-acylglycerophosphoglycerol, n-C12:0), encoded by NZ_LR027880_1_60.
- Glycerophosphoglycerol + H2O -> Glycerol + Glycerol 3-phosphate + H+ in the cytosol. Glycerophosphodiester phosphodiesterase (Glycerophosphoglycerol) (EC 3.1.4.46), encoded by NZ_LR027880_1_59.
- 2-Acyl-sn-glycero-3-phosphoglycerol (n-C14:0) + H2O -> Glycerophosphoglycerol + H+ + Tetradecanoate (n-C14:0) in the cytosol. Lysophospholipase L2 (2-acylglycerophosphoglycerol, n-C14:0), encoded by NZ_LR027880_1_60.
- 2-Acyl-sn-glycero-3-phosphoglycerol (n-C14:1) + H2O -> Glycerophosphoglycerol + H+ + Tetradecenoate (n-C14:1) in the cytosol. Lysophospholipase L2 (2-acylglycerophosphoglycerol, n-C14:1), encoded by NZ_LR027880_1_60.
- 2-Acyl-sn-glycero-3-phosphoglycerol (n-C16:0) + H2O -> Glycerophosphoglycerol + H+ + Hexadecanoate (n-C16:0) in the cytosol. Lysophospholipase L2 (2-acylglycerophosphoglycerol, n-C16:0), encoded by NZ_LR027880_1_60.
- 2-Acyl-sn-glycero-3-phosphoglycerol (n-C16:1) + H2O -> Glycerophosphoglycerol + H+ + Hexadecenoate (n-C16:1) in the cytosol. Lysophospholipase L2 (2-acylglycerophosphoglycerol, n-C16:1), encoded by NZ_LR027880_1_60.
- 2-Acyl-sn-glycero-3-phosphoglycerol (n-C18:0) + H2O -> Glycerophosphoglycerol + H+ + Octadecanoate (n-C18:0) in the cytosol. Lysophospholipase L2 (2-acylglycerophosphoglycerol, n-C18:0), encoded by NZ_LR027880_1_60.
- 2-Acyl-sn-glycero-3-phosphoglycerol (n-C18:1) + H2O -> Glycerophosphoglycerol + H+ + Octadecenoate (n-C18:1) in the cytosol. Lysophospholipase L2 (2-acylglycerophosphoglycerol, n-C18:1), encoded by NZ_LR027880_1_60.
- H2O + 1,2-dihexadecanoyl-sn-glycerol 3-phosphate -> 1,2-Diacyl-sn-glycerol (dihexadecanoyl, n-C16:0) + Phosphate in the periplasm. Phosphatidate phosphatase (periplasmic, n-C16:0) (EC 3.1.3.4), no gene assigned.
- H2O + 1,2-dihexadec-9-enoyl-sn-glycerol 3-phosphate -> 1,2-Diacyl-sn-glycerol (dihexadec-9-enoyl, n-C16:1) + Phosphate in the periplasm. Phosphatidate phosphatase (periplasmic, n-C16:1), no gene assigned.
- H2O + Phosphatidylglycerophosphate (didodecanoyl, n-C12:0) -> Phosphatidylglycerol (didodecanoyl, n-C12:0) + Phosphate in the periplasm. Phosphatidylglycerol phosphate phosphatase (periplasm, n-C14:0) (EC 3.1.3.27), no gene assigned.
- 2 Phosphatidylglycerol (didodecanoyl, n-C12:0) <-> Cardiolipin (tetradodecanoyl, n-C12:0) + Glycerol in the periplasm. Cardiolipin synthase (periplasmic, n-C12:0), encoded by NZ_LR027880_1_3753.
- Cardiolipin (tetradodecanoyl, n-C12:0) + H2O -> H+ + 1,2-didodecanoyl-sn-glycerol 3-phosphate + Phosphatidylglycerol (didodecanoyl, n-C12:0) in the periplasm. Cardiolipin hydrolase (periplasm, n-C12:0), no gene assigned.
- H2O + 1,2-didodecanoyl-sn-glycerol 3-phosphate -> 1,2-Diacyl-sn-glycerol (didodecanoyl, n-C12:0) + Phosphate in the periplasm. Phosphatidate phosphatase (periplasmic, n-C12:0), no gene assigned.
- H2O + 1,2-didodecanoyl-sn-glycerol 3-phosphate -> 1-dodecanoyl-sn-glycerol 3-phosphate + Dodecanoate (n-C12:0) + H+ in the periplasm. Phospholipase A2 (phosphatidate, n-C12:0) (periplasm) (EC 3.1.1.4), no gene assigned.
- 1-dodecanoyl-sn-glycerol 3-phosphate + H2O -> Dodecanoate (n-C12:0) + Glycerol 3-phosphate + H+ in the periplasm. Lysophospholipase L1 (2-acylglycerophosphotidate, n-C12:0) (periplasm) (EC 3.1.1.5), encoded by NZ_LR027880_1_1072.
- H2O + Phosphatidylglycerol (didodecanoyl, n-C12:0) -> 2-Acyl-sn-glycero-3-phosphoglycerol (n-C12:0) + Dodecanoate (n-C12:0) + H+ in the periplasm. Phospholipase A1 (phosphatidylglycerol, n-C12:0) (periplasm), no gene assigned.
- 2 Phosphatidylglycerol (ditetradecanoyl, n-C14:0) <-> Cardiolipin (tetratetradecanoyl, n-C14:0) + Glycerol in the periplasm. Cardiolipin synthase (periplasmic, n-C14:0), encoded by NZ_LR027880_1_3753.
- Cardiolipin (tetratetradecanoyl, n-C14:0) + H2O -> H+ + 1,2-ditetradecanoyl-sn-glycerol 3-phosphate + Phosphatidylglycerol (ditetradecanoyl, n-C14:0) in the periplasm. Cardiolipin hydrolase (periplasm, n-C14:0), no gene assigned.
- H2O + 1,2-ditetradecanoyl-sn-glycerol 3-phosphate -> 1-tetradecanoyl-sn-glycerol 3-phosphate + H+ + Tetradecanoate (n-C14:0) in the periplasm. Phospholipase A2 (phosphatidate, n-C14:0) (periplasm) (EC 3.1.1.4), no gene assigned.
- 1-tetradecanoyl-sn-glycerol 3-phosphate + H2O -> Glycerol 3-phosphate + H+ + Tetradecanoate (n-C14:0) in the periplasm. Lysophospholipase L1 (2-acylglycerophosphotidate, n-C14:0) (periplasm) (EC 3.1.1.5), encoded by NZ_LR027880_1_1072.
- H2O + Phosphatidylglycerol (ditetradecanoyl, n-C14:0) -> 2-Acyl-sn-glycero-3-phosphoglycerol (n-C14:0) + H+ + Tetradecanoate (n-C14:0) in the periplasm. Phospholipase A1 (phosphatidylglycerol, n-C14:0) (periplasm), no gene assigned.
- H2O + Phosphatidylglycerol (ditetradecanoyl, n-C14:0) -> 1-Acyl-sn-glycero-3-phosphoglycerol (n-C14:0) + H+ + Tetradecanoate (n-C14:0) in the periplasm. Phospholipase A2 (phosphatidylglycerol, n-C14:0) (periplasm), no gene assigned.
- 1-Acyl-sn-glycero-3-phosphoglycerol (n-C14:0) + H2O -> Glycerophosphoglycerol + H+ + Tetradecanoate (n-C14:0) in the periplasm. Lysophospholipase L1 (2-acylglycerophosphoglycerol, n-C14:0) (periplasm), encoded by NZ_LR027880_1_1072.
- 2 Phosphatidylglycerol (ditetradec-7-enoyl, n-C14:1) <-> Cardiolipin (tetratetradec-7-enoyl, n-C14:1) + Glycerol in the periplasm. Cardiolipin synthase (periplasmic, n-C14:1), encoded by NZ_LR027880_1_3753.
- Cardiolipin (tetratetradec-7-enoyl, n-C14:1) + H2O -> H+ + 1,2-ditetradec-7-enoyl-sn-glycerol 3-phosphate + Phosphatidylglycerol (ditetradec-7-enoyl, n-C14:1) in the periplasm. Cardiolipin hydrolase (periplasm, n-C14:1), no gene assigned.
- H2O + 1,2-ditetradec-7-enoyl-sn-glycerol 3-phosphate -> 1,2-Diacyl-sn-glycerol (ditetradec-7-enoyl, n-C14:1) + Phosphate in the periplasm. Phosphatidate phosphatase (periplasmic, n-C14:1), no gene assigned.
- H2O + 1,2-ditetradec-7-enoyl-sn-glycerol 3-phosphate -> 2-tetradec-7-enoyl-sn-glycerol 3-phosphate + Tetradecenoate (n-C14:1) in the periplasm. Phospholipase A1 (phosphatidate, n-C14:1) (periplasm) (EC 3.1.1.32), no gene assigned.
- H2O + Phosphatidylglycerol (ditetradec-7-enoyl, n-C14:1) -> 2-Acyl-sn-glycero-3-phosphoglycerol (n-C14:1) + H+ + Tetradecenoate (n-C14:1) in the periplasm. Phospholipase A1 (phosphatidylglycerol, n-C14:1) (periplasm), no gene assigned.
- H2O + Phosphatidylglycerol (ditetradec-7-enoyl, n-C14:1) -> 1-Acyl-sn-glycero-3-phosphoglycerol (n-C14:1) + H+ + Tetradecenoate (n-C14:1) in the periplasm. Phospholipase A2 (phosphatidylglycerol, n-C14:1) (periplasm), no gene assigned.
- 1-Acyl-sn-glycero-3-phosphoglycerol (n-C14:1) + H2O -> Glycerophosphoglycerol + H+ + Tetradecenoate (n-C14:1) in the periplasm. Lysophospholipase L1 (2-acylglycerophosphoglycerol, n-C14:1) (periplasm), encoded by NZ_LR027880_1_1072.
- 2 Phosphatidylglycerol (dioctadec-11-enoyl, n-C18:1) <-> Cardiolipin (tetraoctadec-11-enoyl, n-C18:1) + Glycerol in the periplasm. Cardiolipin synthase (periplasmic, n-C18:1), encoded by NZ_LR027880_1_3753.
- Cardiolipin (tetraoctadec-11-enoyl, n-C18:1) + H2O -> H+ + 1,2-dioctadec-11-enoyl-sn-glycerol 3-phosphate + Phosphatidylglycerol (dioctadec-11-enoyl, n-C18:1) in the periplasm. Cardiolipin hydrolase (periplasm, n-C18:1), no gene assigned.
- H2O + 1,2-dioctadec-11-enoyl-sn-glycerol 3-phosphate -> 2-octadec-11-enoyl-sn-glycerol 3-phosphate + Octadecenoate (n-C18:1) in the periplasm. Phospholipase A1 (phosphatidate, n-C18:1) (periplasm), no gene assigned.
- H2O + 1,2-dioctadec-11-enoyl-sn-glycerol 3-phosphate -> 1-octadec-11-enoyl-sn-glycerol 3-phosphate + H+ + Octadecenoate (n-C18:1) in the periplasm. Phospholipase A2 (phosphatidate, n-C18:1) (periplasm), no gene assigned.
- 1-octadec-11-enoyl-sn-glycerol 3-phosphate + H2O -> Glycerol 3-phosphate + H+ + Octadecenoate (n-C18:1) in the periplasm. Lysophospholipase L1 (2-acylglycerophosphotidate, n-C18:1) (periplasm), encoded by NZ_LR027880_1_1072.
- H2O + Phosphatidylglycerol (dioctadec-11-enoyl, n-C18:1) -> 2-Acyl-sn-glycero-3-phosphoglycerol (n-C18:1) + H+ + Octadecenoate (n-C18:1) in the periplasm. Phospholipase A1 (phosphatidylglycerol, n-C18:1) (periplasm), no gene assigned.
- H2O + Phosphatidylglycerol (dioctadec-11-enoyl, n-C18:1) -> 1-Acyl-sn-glycero-3-phosphoglycerol (n-C18:1) + H+ + Octadecenoate (n-C18:1) in the periplasm. Phospholipase A2 (phosphatidylglycerol, n-C18:1) (periplasm), no gene assigned.
- 1-Acyl-sn-glycero-3-phosphoglycerol (n-C18:1) + H2O -> Glycerophosphoglycerol + H+ + Octadecenoate (n-C18:1) in the periplasm. Lysophospholipase L1 (2-acylglycerophosphoglycerol, n-C18:1) (periplasm), encoded by NZ_LR027880_1_1072.
- H2O + Phosphatidylglycerophosphate (ditetradecanoyl, n-C14:0) -> Phosphatidylglycerol (ditetradecanoyl, n-C14:0) + Phosphate in the periplasm. Phosphatidylglycerol phosphate phosphatase (periplasm, n-C14:0), no gene assigned.
- H2O + Phosphatidylglycerophosphate (ditetradec-7-enoyl, n-C14:1) -> Phosphatidylglycerol (ditetradec-7-enoyl, n-C14:1) + Phosphate in the periplasm. Phosphatidylglycerol phosphate phosphatase (periplasm, n-C14:1), no gene assigned.
- H2O + Phosphatidylglycerophosphate (dihexadecanoyl, n-C16:0) -> Phosphatidylglycerol (dihexadecanoyl, n-C16:0) + Phosphate in the periplasm. Phosphatidylglycerol phosphate phosphatase (periplasm, n-C16:0) (EC 3.1.3.27), no gene assigned.
- H2O + Phosphatidylglycerol (dihexadecanoyl, n-C16:0) -> 2-Acyl-sn-glycero-3-phosphoglycerol (n-C16:0) + H+ + Hexadecanoate (n-C16:0) in the periplasm. Phospholipase A1 (phosphatidylglycerol, n-C16:0) (periplasm), no gene assigned.
- H2O + Phosphatidylglycerophosphate (dioctadecanoyl, n-C18:0) -> Phosphatidylglycerol (dioctadecanoyl, n-C18:0) + Phosphate in the periplasm. Phosphatidylglycerol phosphate phosphatase (periplasm, n-C18:0) (EC 3.1.3.27), no gene assigned.
- H2O + Phosphatidylglycerol (dioctadecanoyl, n-C18:0) -> 2-Acyl-sn-glycero-3-phosphoglycerol (n-C18:0) + H+ + Octadecanoate (n-C18:0) in the periplasm. Phospholipase A1 (phosphatidylglycerol, n-C18:0) (periplasm), no gene assigned.
- H2O + Phosphatidylglycerophosphate (dioctadec-11-enoyl, n-C18:1) -> Phosphatidylglycerol (dioctadec-11-enoyl, n-C18:1) + Phosphate in the periplasm. Phosphatidylglycerol phosphate phosphatase (periplasm, n-C18:1) (EC 3.1.3.27), no gene assigned.
- H2O + 1,2-dioctadecanoyl-sn-glycerol 3-phosphate -> 2-octadecanoyl-sn-glycerol 3-phosphate + Octadecanoate (n-C18:0) in the periplasm. Phospholipase A1 (phosphatidate, n-C18:0) (periplasm) (EC 3.1.1.32), no gene assigned.
- H2O + Phosphatidylethanolamine (didodecanoyl, n-C12:0) -> 2-Acyl-sn-glycero-3-phosphoethanolamine (n-C12:0) + Dodecanoate (n-C12:0) + H+ in the periplasm. Phospholipase A1 (phosphatidylethanolamine, n-C12:0) (periplasm), no gene assigned.
- H2O + Phosphatidylethanolamine (ditetradecanoyl, n-C14:0) -> 2-Acyl-sn-glycero-3-phosphoethanolamine (n-C14:0) + H+ + Tetradecanoate (n-C14:0) in the periplasm. Phospholipase A1 (phosphatidylethanolamine, n-C14:0) (periplasm), no gene assigned.
- H2O + Phosphatidylethanolamine (ditetradec-7-enoyl, n-C14:1) -> 2-Acyl-sn-glycero-3-phosphoethanolamine (n-C14:1) + H+ + Tetradecenoate (n-C14:1) in the periplasm. Phospholipase A1 (phosphatidylethanolamine, n-C14:1) (periplasm), no gene assigned.
- H2O + Phosphatidylethanolamine (dihexadecanoyl, n-C16:0) -> 2-Acyl-sn-glycero-3-phosphoethanolamine (n-C16:0) + H+ + Hexadecanoate (n-C16:0) in the periplasm. Phospholipase A1 (phosphatidylethanolamine, n-C16:0) (periplasm) (EC 3.1.1.32), no gene assigned.
- H2O + Phosphatidylethanolamine (dihexadec-9enoyl, n-C16:1) -> 2-Acyl-sn-glycero-3-phosphoethanolamine (n-C16:1) + H+ + Hexadecenoate (n-C16:1) in the periplasm. Phospholipase A1 (phosphatidylethanolamine, n-C16:1) (periplasm), no gene assigned.
- H2O + Phosphatidylethanolamine (dioctadecanoyl, n-C18:0) -> 2-Acyl-sn-glycero-3-phosphoethanolamine (n-C18:0) + H+ + Octadecanoate (n-C18:0) in the periplasm. Phospholipase A1 (phosphatidylethanolamine, n-C18:0) (periplasm) (EC 3.1.1.32), no gene assigned.
- H2O + Phosphatidylethanolamine (dioctadec-11-enoyl, n-C18:1) -> 2-Acyl-sn-glycero-3-phosphoethanolamine (n-C18:1) + H+ + Octadecenoate (n-C18:1) in the periplasm. Phospholipase A1 (phosphatidylethanolamine, n-C18:1) (periplasm), no gene assigned.
- H2O + Phosphatidylglycerol (dihexadec-9-enoyl, n-C16:1) -> 2-Acyl-sn-glycero-3-phosphoglycerol (n-C16:1) + H+ + Hexadecenoate (n-C16:1) in the periplasm. Phospholipase A1 (phosphatidylglycerol, n-C16:1) (periplasm), no gene assigned.
- H2O + 1,2-dihexadecanoyl-sn-glycerol 3-phosphate -> 1-hexadecanoyl-sn-glycerol 3-phosphate + H+ + Hexadecanoate (n-C16:0) in the periplasm. Phospholipase A2 (phosphatidate, n-C16:0) (periplasm) (EC 3.1.1.4), no gene assigned.
- 1-hexadecanoyl-sn-glycerol 3-phosphate + H2O -> Glycerol 3-phosphate + H+ + Hexadecanoate (n-C16:0) in the periplasm. Lysophospholipase L1 (2-acylglycerophosphotidate, n-C16:0) (periplasm) (EC 3.1.1.5), encoded by NZ_LR027880_1_1072.
- H2O + 1,2-dihexadec-9-enoyl-sn-glycerol 3-phosphate -> 1-hexadec-9-enoyl-sn-glycerol 3-phosphate + H+ + Hexadecenoate (n-C16:1) in the periplasm. Phospholipase A2 (phosphatidate, n-C16:1) (periplasm), no gene assigned.
- 1-hexadec-9-enoyl-sn-glycerol 3-phosphate + H2O -> Glycerol 3-phosphate + H+ + Hexadecenoate (n-C16:1) in the periplasm. Lysophospholipase L1 (2-acylglycerophosphotidate, n-C16:1) (periplasm), encoded by NZ_LR027880_1_1072.
- H2O + 1,2-dioctadecanoyl-sn-glycerol 3-phosphate -> 1-octadecanoyl-sn-glycerol 3-phosphate + H+ + Octadecanoate (n-C18:0) in the periplasm. Phospholipase A2 (phosphatidate, n-C18:0) (periplasm) (EC 3.1.1.4), no gene assigned.
- 1-octadecanoyl-sn-glycerol 3-phosphate + H2O -> Glycerol 3-phosphate + H+ + Octadecanoate (n-C18:0) in the periplasm. Lysophospholipase L1 (2-acylglycerophosphotidate, n-C18:0) (periplasm) (EC 3.1.1.5), encoded by NZ_LR027880_1_1072.
- H2O + Phosphatidylethanolamine (dihexadecanoyl, n-C16:0) -> 1-Acyl-sn-glycero-3-phosphoethanolamine (n-C16:0) + H+ + Hexadecanoate (n-C16:0) in the periplasm. Phospholipase A2 (phosphatidylethanolamine, n-C16:0) (periplasm), no gene assigned.
- 1-Acyl-sn-glycero-3-phosphoethanolamine (n-C16:0) + H2O -> Sn-Glycero-3-phosphoethanolamine + H+ + Hexadecanoate (n-C16:0) in the periplasm. Lysophospholipase L1 (2-acylglycerophosphoethanolamine, n-C16:0) (periplasm), encoded by NZ_LR027880_1_1072.
- H2O + Phosphatidylethanolamine (dihexadec-9enoyl, n-C16:1) -> 1-Acyl-sn-glycero-3-phosphoethanolamine (n-C16:1) + H+ + Hexadecenoate (n-C16:1) in the periplasm. Phospholipase A2 (phosphatidylethanolamine, n-C16:1) (periplasm), no gene assigned.
- 1-Acyl-sn-glycero-3-phosphoethanolamine (n-C16:1) + H2O -> Sn-Glycero-3-phosphoethanolamine + H+ + Hexadecenoate (n-C16:1) in the periplasm. Lysophospholipase L1 (2-acylglycerophosphoethanolamine, n-C16:1) (periplasm), encoded by NZ_LR027880_1_1072.
- H2O + Phosphatidylethanolamine (dioctadec-11-enoyl, n-C18:1) -> 1-Acyl-sn-glycero-3-phosphoethanolamine (n-C18:1) + H+ + Octadecenoate (n-C18:1) in the periplasm. Phospholipase A2 (phosphatidylethanolamine, n-C18:1) (periplasm), no gene assigned.
- 1-Acyl-sn-glycero-3-phosphoethanolamine (n-C18:1) + H2O -> Sn-Glycero-3-phosphoethanolamine + H+ + Octadecenoate (n-C18:1) in the periplasm. Lysophospholipase L1 (2-acylglycerophosphoethanolamine, n-C18:1) (periplasm), encoded by NZ_LR027880_1_1072.
- H2O + Phosphatidylglycerol (dihexadec-9-enoyl, n-C16:1) -> 1-Acyl-sn-glycero-3-phosphoglycerol (n-C16:1) + H+ + Hexadecenoate (n-C16:1) in the periplasm. Phospholipase A2 (phosphatidylglycerol, n-C16:1) (periplasm), no gene assigned.
- 1-Acyl-sn-glycero-3-phosphoglycerol (n-C16:1) + H2O -> Glycerophosphoglycerol + H+ + Hexadecenoate (n-C16:1) in the periplasm. Lysophospholipase L1 (2-acylglycerophosphoglycerol, n-C16:1) (periplasm), encoded by NZ_LR027880_1_1072.